Organism: Pseudomonas stutzeri A1501
Category: Metabolite Pathway / Metabolic
Propagated by homology from SMP0000906

Description
The synthesis of amino sugars and nucleotide sugars starts with the phosphorylation of N-Acetylmuramic acid (MurNac) through its transport from the periplasmic space to the cytoplasm. Once in the cytoplasm, MurNac and water undergo a reversible reaction through a N-acetylmuramic acid 6-phosphate etherase, producing a D-lactic acid and N-Acetyl-D-Glucosamine 6-phosphate. This latter compound can also be introduced into the cytoplasm through a phosphorylating PTS permase in the inner membrane that allows for the transport of N-Acetyl-D-glucosamine from the periplasmic space. N-Acetyl-D-Glucosamine 6-phosphate can also be obtained from chitin dependent reactions. Chitin is hydrated through a bifunctional chitinase to produce chitobiose. This in turn gets hydrated by a beta-hexosaminidase to produce N-acetyl-D-glucosamine. The latter undergoes an atp dependent phosphorylation leading to the production of N-Acetyl-D-Glucosamine 6-phosphate. N-Acetyl-D-Glucosamine 6-phosphate is then be deacetylated in order to produce Glucosamine 6-phosphate through a N-acetylglucosamine-6-phosphate deacetylase. This compound can either be isomerized or deaminated into Beta-D-fructofuranose 6-phosphate through a glucosamine-fructose-6-phosphate aminotransferase and a glucosamine-6-phosphate deaminase respectively. Glucosamine 6-phosphate undergoes a reversible reaction to glucosamine 1 phosphate through a phosphoglucosamine mutase. This compound is then acetylated through a bifunctional protein glmU to produce a N-Acetyl glucosamine 1-phosphate. N-Acetyl glucosamine 1-phosphate enters the nucleotide sugar synthesis by reacting with UTP and hydrogen ion through a bifunctional protein glmU releasing pyrophosphate and a Uridine diphosphate-N-acetylglucosamine.This compound can either be isomerized into a UDP-N-acetyl-D-mannosamine or undergo a reaction with phosphoenolpyruvic acid through UDP-N-acetylglucosamine 1-carboxyvinyltransferase releasing a phosphate and a UDP-N-Acetyl-alpha-D-glucosamine-enolpyruvate. UDP-N-acetyl-D-mannosamine undergoes a NAD dependent dehydrogenation through a UDP-N-acetyl-D-mannosamine dehydrogenase, releasing NADH, a hydrogen ion and a UDP-N-Acetyl-alpha-D-mannosaminuronate, This compound is then used in the production of enterobacterial common antigens. UDP-N-Acetyl-alpha-D-glucosamine-enolpyruvate is reduced through a NADPH dependent UDP-N-acetylenolpyruvoylglucosamine reductase, releasing a NADP and a UDP-N-acetyl-alpha-D-muramate. This compound is involved in the D-glutamine and D-glutamate metabolism.

Pathway: Amino Sugar and Nucleotide Sugar Metabolism II (SMP0427461)